Organism: Homo sapiens
Category: Metabolic

Summary:
A triglyceride (TG, triacylglycerol, TAG, or triacylglyceride) is an ester derived from glycerol and three fatty acids. Triglycerides are the main constituents of body fat in humans and other animals, as well as vegetable fat. They are also present in the blood to enable the bidirectional transference of adipose fat and blood glucose from the liver, and are a major component of human skin oils. (Wikipedia) De novo biosynthesis of triglycerides is also known as the phosphatidic acid pathway, and it is mainly associated with the liver and adipose tissue. All membrane-localized enzymes are coloured dark green in the image. First, dihydroxyacetone phosphate (or glycerone phosphate) from glycolysis is used by the cytosolic enzyme glycerol-3-phosphate dehydrogenase [NAD(+)] to synthesize sn-glycerol 3-phosphate. Second, the mitochondrial outer membrane enzyme glycerol-3-phosphate acyltransferase esterifies an acyl-group to the sn-1 position of sn-glycerol 3-phosphate to form 1-acyl-sn-glycerol 3-phosphate (lysophosphatidic acid or LPA). The next three steps are localized to the endoplasmic reticulum membrane. The enzyme 1-acyl-sn-glycerol-3-phosphate acyltransferase converts LPA into phosphatidic acid (1,2-diacyl-sn-glycerol 3-phosphate) by esterifying an acyl-group to the sn-2 position of the glycerol backbone. Next, magnesium-dependent phosphatidate phosphatase catalyzes the conversion of phosphatidic acid into diacylglycerol. Last, the enzyme diacylglycerol O-acyltransferase synthesizes triacylglycerol from diacylglycerol and a fatty acyl-CoA.

Steps:
1. NADH + Dihydroxyacetone phosphate + Hydrogen Ion => NAD + Glycerol 3-phosphate; catalysed by Glycerol-3-phosphate dehydrogenase [NAD(+)], cytoplasmic (GPD1)
2. Eicosanoyl-CoA + Glycerol 3-phosphate => Coenzyme A + LPA(20:0/0:0); catalysed by Glycerol-3-phosphate acyltransferase 1, mitochondrial (GPAM)
3. Isotetracosanoyl-CoA + LPA(20:0/0:0) => Coenzyme A + PA(20:0/i-24:0); catalysed by 1-acyl-sn-glycerol-3-phosphate acyltransferase alpha (AGPAT1)
4. Water + PA(20:0/i-24:0) => DG(20:0/i-24:0/0:0) + Phosphate; catalysed by Phosphatidate phosphatase LPIN1 (LPIN1)
5. DG(20:0/i-24:0/0:0) + Octanoyl-CoA => Coenzyme A + TG(20:0/i-24:0/8:0); catalysed by Diacylglycerol O-acyltransferase 1 (DGAT1)

Linked pathways:
Glycolysis via Dihydroxyacetone phosphate

Proteins:
Glycerol-3-phosphate acyltransferase 1, mitochondrial (GPAM, Q9HCL2); Glycerol-3-phosphate dehydrogenase [NAD(+)], cytoplasmic (GPD1, P21695); 1-acyl-sn-glycerol-3-phosphate acyltransferase alpha (AGPAT1, Q99943); Diacylglycerol O-acyltransferase 1 (DGAT1, O75907); Phosphatidate phosphatase LPIN1 (LPIN1, Q14693)

Metabolites:
Coenzyme A; DG(20:0/i-24:0/0:0); Dihydroxyacetone phosphate; Eicosanoyl-CoA; Glycerol 3-phosphate; Hydrogen Ion; Isotetracosanoyl-CoA; LPA(20:0/0:0); NAD; NADH; Octanoyl-CoA; PA(20:0/i-24:0); Phosphate; TG(20:0/i-24:0/8:0); Water

References:
PMID 18238778, PMID 21873652, PMID 16214399, PMID 8944226, PMID 24549054, PMID 7772607, PMID 14702039, PMID 17974005

Pathway: De Novo Triacylglycerol Biosynthesis TG(20:0/i-24:0/8:0) (SMP0034400, PW035302)